One subsystem of iJN746 (SBRG/bigg_models), a genome-scale metabolic model of Pseudomonas putida KT2440: 11 reactions and 10 genes.

1. GTP cyclohydrolase I, EC 3.5.4.16
   H2O + GTP => Formate + H+ + 2-Amino-4-hydroxy-6-(erythro-1,2,3-trihydroxypropyl)dihydropteridine triphosphate  (cytosol)
   Genes: (PP_2512) or (PP_1823)

2. Dihydroneopterin triphosphate pyrophosphatase, EC 3.6.1.67
   H2O + 2-Amino-4-hydroxy-6-(erythro-1,2,3-trihydroxypropyl)dihydropteridine triphosphate => H+ + Diphosphate + Dihydroneopterin monophosphate  (cytosol)
   Genes: (PP_5139) or (PP_4261)

3. Dihydroneopterin monophosphate dephosphorylase, EC 3.6.1, 3.6.1.-
   H2O + Dihydroneopterin monophosphate => Dihydroneopterin + Phosphate  (cytosol)
   Genes: (PP_4261) or (PP_5139)

4. Dihydroneopterin aldolase
   Dihydroneopterin => Glycolaldehyde + H+ + 2-Amino-4-hydroxy-6-hydroxymethyl-7,8-dihydropteridine  (cytosol)
   Genes: PP_0392

5. Dihydropteroate synthase
   4-Aminobenzoate + 2-Amino-4-hydroxy-6-hydroxymethyl-7,8-dihydropteridine => H2O + Dihydropteroate  (cytosol)
   Genes: PP_4717

6. Dihydrofolate synthase, EC 6.3.2.12, 6.3.2.17
   ATP + L-Glutamate + Dihydropteroate => 7,8-Dihydrofolate + ADP + H+ + Phosphate  (cytosol)
   Genes: PP_1997

7. 2-amino-4-hydroxy-6-hydroxymethyldihydropteridine diphosphokinase
   2-Amino-4-hydroxy-6-hydroxymethyl-7,8-dihydropteridine + ATP => 2-Amino-4-hydroxy-6-hydroxymethyl-7,8-dihydropteridine diphosphate + AMP + H+  (cytosol)
   Genes: PP_4698

8. Dihydropteroate synthase, EC 2.5.1.15
   2-Amino-4-hydroxy-6-hydroxymethyl-7,8-dihydropteridine diphosphate + 4-Aminobenzoate => Dihydropteroate + Diphosphate  (cytosol)
   Genes: PP_4717

9. Glycolaldehyde dehydrogenase, EC 1.2.1.21
   NAD+ + H2O + Glycolaldehyde => 2 H+ + NADH + Glycolate  (cytosol)

10. PABB, EC 2.6.1.85
   chorismate + Ammonium => 4-amino-4-deoxychorismate + H2O  (cytosol)
   Genes: PP_2329

11. 4-aminobenzoate synthase, EC 4.1.3.38
   4-amino-4-deoxychorismate => Pyruvate + 4-Aminobenzoate + H+  (cytosol)
   Genes: PP_1917

Genes: PP_1917, PP_1997, PP_0392, PP_4717, PP_4261, PP_5139, PP_2512, PP_1823, PP_4698, PP_2329

Subsystem: Folate Biosynthesis